A KEGG organism pathway
Organism: Hyphomicrobium denitrificans 1NES1 (Prokaryotes > Bacteria > Alphaproteobacteria > Hyphomicrobium)
Genes are placed on KEGG's reference pathway by orthology. The organism may not use every step.
Only part of this genome's gene assignments is listed here.

Genes:
HYPDE_23793: DNA ligase, NAD-dependent [K01972; EC 6.5.1.2]
HYPDE_24348: DNA polymerase I [K02335; EC 2.7.7.7]
HYPDE_23828: UvrD/REP helicase [K03657; EC 5.6.2.4]
uvrA (HYPDE_33868): excinuclease ABC subunit A [K03701]
uvrC (HYPDE_28458): excinuclease ABC subunit C [K03703]
HYPDE_30158: transcription-repair coupling factor [K03723; EC 5.6.2.4]

This pathway is Nucleotide excision repair - Hyphomicrobium denitrificans 1NES1.
KEGG pathway hdt03420
Class: Genetic Information Processing > Replication and repair
